# Cardiolipin Biosynthesis CL(i-14:0/16:0/17:0/i-22:0) (SMP0315619)

Organism: Mus musculus
Category: Metabolite Pathway / Metabolic

## Description
Cardiolipin (CL) is an important component of the inner mitochondrial membrane where it constitutes about 20% of the total lipid composition. It is essential for the optimal function of numerous enzymes that are involved in mitochondrial energy metabolism (Wikipedia). Cardiolipin biosynthesis occurs mainly in the mitochondria, but there also exists an alternative synthesis route for CDP-diacylglycerol that takes place in the endoplasmic reticulum. This second route may supplement this pathway. All membrane-localized enzymes are coloured dark green in the image. First, dihydroxyacetone phosphate (or glycerone phosphate) from glycolysis is used by the cytosolic enzyme glycerol-3-phosphate dehydrogenase [NAD(+)] to synthesize sn-glycerol 3-phosphate. Second, the mitochondrial outer membrane enzyme glycerol-3-phosphate acyltransferase esterifies an acyl-group to the sn-1 position of sn-glycerol 3-phosphate to form 1-acyl-sn-glycerol 3-phosphate (lysophosphatidic acid or LPA). Third, the enzyme 1-acyl-sn-glycerol-3-phosphate acyltransferase converts LPA into phosphatidic acid (PA or 1,2-diacyl-sn-glycerol 3-phosphate) by esterifying an acyl-group to the sn-2 position of the glycerol backbone. PA is then transferred to the inner mitochondrial membrane to continue cardiolipin synthesis. Fourth, magnesium-dependent phosphatidate cytidylyltransferase catalyzes the conversion of PA into CDP-diacylglycerol. Fifth, CDP-diacylglycerol--glycerol-3-phosphate 3-phosphatidyltransferase synthesizes phosphatidylglycerophosphate (PGP). Sixth, phosphatidylglycerophosphatase and protein-tyrosine phosphatase dephosphorylates PGP to form phosphatidylglycerol (PG). Last, cardiolipin synthase catalyzes the synthesis of cardiolipin by transferring a phosphatidyl group from a second CDP-diacylglycerol to PG. It requires a divalent metal cation cofactor.

## Reactions among these elements
1. Dihydroxyacetone phosphate + NADH => Glycerol 3-phosphate + NAD; catalysed by Glycerol-3-phosphate dehydrogenase [NAD(+)], cytoplasmic (Gpd1)
2. Isotetradecanoyl-CoA + Glycerol 3-phosphate => Coenzyme A + LysoPA(i-14:0/0:0); catalysed by Glycerol-3-phosphate acyltransferase

## Proteins
Glycerol-3-phosphate dehydrogenase [NAD(+)], cytoplasmic (Gpd1, P13707); Glycerol-3-phosphate dehydrogenase [NAD(+)], cytoplasmic (Gpd1, Q5DTS5); 1-Acyl-sn-glycerol-3-phosphate acyltransferase epsilon (Agpat5, Q9D1E8); 1-acyl-sn-glycerol-3-phosphate acyltransferase epsilon (Agpat5, Q8CGN6); Phosphatidate cytidylyltransferase 2 (Cds2, Q99L43); Phosphatidate cytidylyltransferase 2 (Cds2, Q6NSU1); CDP-diacylglycerol--glycerol-3-phosphate 3-phosphatidyltransferase, mitochondrial (Pgs1, Q8BHF7); CDP-diacylglycerol--glycerol-3-phosphate 3-phosphatidyltransferase, mitochondrial (Pgs1, Q8R4R7); Phosphatidylglycerophosphatase and protein-tyrosine phosphatase 1 (Ptpmt1, Q66GT5); Phosphatidylglycerophosphatase and protein-tyrosine phosphatase 1 (Ptpmt1, Q9D622); Glycerol-3-phosphate acyltransferase; Cardiolipin synthase

## Genes in the diagram
Gpam, Crls1

## Metabolites
Coenzyme A; Cytidine monophosphate; Cytidine triphosphate; Dihydroxyacetone phosphate; Glycerol 3-phosphate; Hydrogen Ion; Isotetradecanoyl-CoA; LysoPA(i-14:0/0:0); NAD; NADH; PG(16:0/16:0); Phosphate; Pyrophosphate; Water

## References
PMID 3027100, PMID 3755721, PMID 3015943, PMID 1721057, PMID 16682971, PMID 16141072